One subsystem of AGORA2 Staphylococcus aureus ST228 16035, a genome-scale metabolic model of Staphylococcus aureus ST228 16035, version 2.01: 71 reactions and 35 genes.

- N-Acetyl-beta-D-mannosaminyl-1,4-N-acetyl-D- glucosaminyldiphosphoundecaprenol + 45 CDPglycerol <-> 45 CMP + 45 H+ + Prenol-45n teichoic acid in the cytosol. CDP-glycerol polyglycerophosphate glycerophosphotransferase, encoded by unknown gene and Staphylococcus_aureus_ST228_16035__.RAST.CDS.590.
- 45 D-alanine + 45 ATP + Prenol-45n teichoic acid -> 45 AMP + 45 H2O + 45 Diphosphate + Prenol-45n teichoic acid-alanine substituted in the cytosol. D-alanine-polyphosphoribitol ligase, encoded by Staphylococcus_aureus_ST228_16035__.RAST.CDS.798 and Staphylococcus_aureus_ST228_16035__.RAST.CDS.799 and Staphylococcus_aureus_ST228_16035__.RAST.CDS.801 and Staphylococcus_aureus_ST228_16035__.RAST.CDS.800.
- Peptidoglycan polymer (n-1 subunits) + Prenol-45n teichoic acid-alanine substituted <-> glycerol teichoic acid (n=45), linked, D-ala substituted + Undecaprenyl phosphate in the cytosol. Teichoic acid D-alanine substituted export, encoded by (Staphylococcus_aureus_ST228_16035__.RAST.CDS.1740 or Staphylococcus_aureus_ST228_16035__.RAST.CDS.589) and (Staphylococcus_aureus_ST228_16035__.RAST.CDS.1741 or Staphylococcus_aureus_ST228_16035__.RAST.CDS.588).
- UDP-N-acetyl-alpha-D-glucosamine(2-) + Undecaprenyl phosphate -> UMP + Undecaprenyl diphospho N-acetyl-glucosamine in the cytosol. UDP-N-acetylglucosamine:undecaprenylphosphate N-acetylglucosamine -1-phosphate transferase (EC 2.7.8.33), encoded by Staphylococcus_aureus_ST228_16035__.RAST.CDS.697.
- H2O + 30 UDP-N-acetyl-D-galactosamine(2-) + 30 UDPglucose <-> minor teichoic acid (acetylgalactosamine glucose phosphate, n=30) + 30 UDP + 30 UMP in the cytosol. Minor teichoic acid synthesis (n=30), no gene assigned.
- 45 UDP-N-acetyl-D-galactosamine(2-) + 45 UDP-D-glucuronate <-> 45 H+ + teichuronic acid (GlcA + GalNac, 45 repeating unit) + 45 UDP + 45 UMP in the cytosol. teichuronic acid n=45 unlinked GalNAc-GlcA repeated, encoded by Staphylococcus_aureus_ST228_16035__.RAST.CDS.102 and unknown genes.
- UDP-N-acetylmuramoyl-L-alanyl-gamma-D-glutamyl-L-lysyl-D-alanyl-D-alanine + Undecaprenyl phosphate -> Undecaprenyl-diphospho-N-acetylmuramoyl-L-alanyl-gamma-D-glutamyl-L-lysyl-D-alanyl-D-alanine + UMP in the cytosol. phospho-N-acetylmuramoyl-pentapeptide-transferase (gamma-glutamate) (EC 2.7.8.13), encoded by Staphylococcus_aureus_ST228_16035__.RAST.CDS.1049.
- Undecaprenyl-diphospho-N-acetylmuramoyl-L-alanyl-gamma-D-glutamyl-L-lysyl-D-alanyl-D-alanine + UDP-N-acetyl-alpha-D-glucosamine(2-) -> H+ + Undecaprenyl-diphospho-N-acetylmuramoyl-(N-acetylglucosamine)-L-alanyl-gamma-D-glutamyl-L-lysyl-D-alanyl-D-alanine + UDP in the cytosol. UDP-N-acetylglucosamine-N-acetylmuramyl-(pentapeptide)pyrophosphoryl-undecaprenol N-acetylglucosamine transferase (EC 2.4.1.227), encoded by Staphylococcus_aureus_ST228_16035__.RAST.CDS.1290.
- ATP + Ammonium + Undecaprenyl-diphospho-N-acetylmuramoyl-(N-acetylglucosamine)-L-alanyl-gamma-D-glutamyl-L-lysyl-D-alanyl-D-alanine -> ADP + H+ + phosphate + Undecaprenyl-diphospho-N-acetylmuramoyl-(N-acetylglucosamine)-L-alanyl-D-isoglutaminyl-L-lysyl-D-alanyl-D-alanine in the cytosol. glutamine synthetase (uaaGgla) (EC 6.3.1.2), encoded by Staphylococcus_aureus_ST228_16035__.RAST.CDS.1178.
- Undecaprenyl phosphate + UDP-N-acetylmuramoyl-L-alanyl-D-glutamyl-meso-2,6-diaminopimeloyl-D-alanyl-D-alanine -> Undecaprenyl-diphospho-N-acetylmuramoyl-L-alanyl-D-glutamyl-meso-2,6-diaminopimeloyl-D-alanyl-D-alanine + UMP in the cytosol. phospho-N-acetylmuramoyl-pentapeptide-transferase (meso-2,6-diaminopimelate) (EC 2.7.8.13), encoded by Staphylococcus_aureus_ST228_16035__.RAST.CDS.1049.
- UDP-N-acetyl-alpha-D-glucosamine(2-) + Undecaprenyl-diphospho-N-acetylmuramoyl-L-alanyl-D-glutamyl-meso-2,6-diaminopimeloyl-D-alanyl-D-alanine -> H+ + Undecaprenyl-diphospho-N-acetylmuramoyl-(N-acetylglucosamine)-L-ala-D-glu-meso-2,6-diaminopimeloyl-D-ala-D-ala + UDP in the cytosol. UDP-N-acetylglucosamine-N-acetylmuramyl-(pentapeptide)pyrophosphoryl-undecaprenol N-acetylglucosamine transferase (EC 2.4.1.227), encoded by Staphylococcus_aureus_ST228_16035__.RAST.CDS.1290.
- ATP + Ammonium + Undecaprenyl-diphospho-N-acetylmuramoyl-(N-acetylglucosamine)-L-ala-D-glu-meso-2,6-diaminopimeloyl-D-ala-D-ala -> ADP + H+ + phosphate + Undecaprenyl-diphospho-N-acetylmuramoyl-(N-acetylglucosamine)-L-alanyl-D-glutaminyl-meso-2,6-diaminopimeloyl-D-alanyl-D-alanine in the cytosol. glutamine synthetase (uaagmda) (EC 6.3.1.2), encoded by Staphylococcus_aureus_ST228_16035__.RAST.CDS.1178.
- Peptidoglycan polymer (n-1 subunits) + H+ + Undecaprenyl-diphospho-N-acetylmuramoyl-(N-acetylglucosamine)-L-ala-D-glu-meso-2,6-diaminopimeloyl-D-ala-D-ala -> Peptidoglycan polymer (n subunits) + CO2 + Undecaprenyl diphosphate in the cytosol. Peptidoglycan subunit synthesis, encoded by Staphylococcus_aureus_ST228_16035__.RAST.CDS.1322 or Staphylococcus_aureus_ST228_16035__.RAST.CDS.1601.
- H2O + Undecaprenyl diphosphate -> H+ + phosphate + Undecaprenyl phosphate in the cytosol. undecaprenyl-diphosphatase (EC 3.6.1.27), encoded by Staphylococcus_aureus_ST228_16035__.RAST.CDS.634.
- Peptidoglycan polymer (n-1 subunits) + Prenol-45n teichoic acid-glucose substituted <-> glycerol teichoic acid (n=45), linked, glucose substituted + Undecaprenyl phosphate in the cytosol. Teichoic acid glucose substituted export, encoded by (Staphylococcus_aureus_ST228_16035__.RAST.CDS.588 or Staphylococcus_aureus_ST228_16035__.RAST.CDS.1741) and (Staphylococcus_aureus_ST228_16035__.RAST.CDS.1740 or Staphylococcus_aureus_ST228_16035__.RAST.CDS.589).
- Peptidoglycan polymer (n-1 subunits) + Prenol-45n teichoic acid <-> glycerol teichoic acid (n=45), linked, unsubstituted + Undecaprenyl phosphate in the cytosol. Teichoic acid unsubstituted export, encoded by (Staphylococcus_aureus_ST228_16035__.RAST.CDS.1741 or Staphylococcus_aureus_ST228_16035__.RAST.CDS.588) and (Staphylococcus_aureus_ST228_16035__.RAST.CDS.589 or Staphylococcus_aureus_ST228_16035__.RAST.CDS.1740).
- Prenol-45n teichoic acid + 45 UDPglucose <-> 45 H+ + Prenol-45n teichoic acid-glucose substituted + 45 UDP in the cytosol. Polyglycerol-phosphate alpha-glucosyltransferase, encoded by Staphylococcus_aureus_ST228_16035__.RAST.CDS.516 or Staphylococcus_aureus_ST228_16035__.RAST.CDS.900 or Staphylococcus_aureus_ST228_16035__.RAST.CDS.50 or Staphylococcus_aureus_ST228_16035__.RAST.CDS.517 or Staphylococcus_aureus_ST228_16035__.RAST.CDS.51.
- Acetyl-CoA + D-Glucosamine 1-phosphate -> N-Acetyl-D-glucosamine 1-phosphate + CoA + H+ in the cytosol. glucosamine-1-phosphate N-acetyltransferase (EC 2.3.1.157), encoded by 1075079.3.445_5_4.peg.
- ATP + Ammonium + Undecaprenyl-diphospho-N-acetylmuramoyl-(N-acetylglucosamine)-L-alanyl-D-glutamyl-L-lysyl-D-alanyl-D-alanine -> ADP + H+ + phosphate + Undecaprenyl-diphospho-N-acetylmuramoyl-(N-acetylglucosamine)-L-alanyl-D-glutaminyl-L-lysyl-D-alanyl-D-alanine in the cytosol. glutamine synthetase (uaaAgld) (EC 6.3.1.2), encoded by Staphylococcus_aureus_ST228_16035__.RAST.CDS.1178.
- Glycerol 3-phosphate + fa6coa,Iso-C16:0 CoA Isohexadecanoyl-CoA <-> 1-hexadecanoyl-sn-glycerol 3-phosphate + CoA in the cytosol. Hexadecanoyl(palmitoyl)-glycerol-3-phosphate O-acyltransferase, encoded by Staphylococcus_aureus_ST228_16035__.RAST.CDS.1098 and Staphylococcus_aureus_ST228_16035__.RAST.CDS.1225.
- 1,2-Diisoheptadecanoyl-sn-glycerol + UDPglucose <-> H+ + Monoglucosyl-1,2 diisoheptadecanoylglycerol + UDP in the cytosol. isoheptadecanoyl-UDP-glucosyltransferase (monoglucosyl), encoded by Staphylococcus_aureus_ST228_16035__.RAST.CDS.883.
- Monoglucosyl-1,2 diisoheptadecanoylglycerol + UDPglucose <-> Diglucosyl-1,2 diisoheptadecanoylglycerol + H+ + UDP in the cytosol. isoheptadecanoyl-UDP-glucosyltransferase (diglucosyl), encoded by Staphylococcus_aureus_ST228_16035__.RAST.CDS.883.
- 1,2-Diisopentadecanoyl-sn-glycerol + UDPglucose <-> H+ + Monoglucosyl-1,2 diisopentadecanoylglycerol + UDP in the cytosol. isopentadecanoyl-UDP-glucosyltransferase (monoglucosyl), encoded by Staphylococcus_aureus_ST228_16035__.RAST.CDS.883.
- Monoglucosyl-1,2 diisopentadecanoylglycerol + UDPglucose <-> Diglucosyl-1,2 diisopentadecanoylglycerol + H+ + UDP in the cytosol. isopentadecanoyl-UDP-glucosyltransferase (diglucosyl), encoded by Staphylococcus_aureus_ST228_16035__.RAST.CDS.883.
- 1,2-Diisotetradecanoyl-sn-glycerol + UDPglucose <-> H+ + Monoglucosyl-1,2 diisotetradecanoylglycerol + UDP in the cytosol. isotetradecanoyl-UDP-glucosyltransferase (monoglucosyl), encoded by Staphylococcus_aureus_ST228_16035__.RAST.CDS.883.
- Monoglucosyl-1,2 diisotetradecanoylglycerol + UDPglucose <-> Diglucosyl-1,2 diisotetradecanoylglycerol + H+ + UDP in the cytosol. isotetradecanoyl-UDP-glucosyltransferase (diglucosyl), encoded by Staphylococcus_aureus_ST228_16035__.RAST.CDS.883.
- 1,2-Diisohexadecanoyl-sn-glycerol + UDPglucose <-> H+ + Monoglucosyl-1,2 diisohexadecanoylglycerol + UDP in the cytosol. isohexadecanoyl-UDP-glucosyltransferase (monoglucosyl), encoded by Staphylococcus_aureus_ST228_16035__.RAST.CDS.883.
- Monoglucosyl-1,2 diisohexadecanoylglycerol + UDPglucose <-> Diglucosyl-1,2 diisohexadecanoylglycerol + H+ + UDP in the cytosol. isohexadecanoyl-UDP-glucosyltransferase (diglucosyl), encoded by Staphylococcus_aureus_ST228_16035__.RAST.CDS.883.
- 1,2-Diacyl-sn-glycerol (ditetradecanoyl, n-C14:0) + UDPglucose <-> H+ + Monoglucosyl-1,2 dimyristoylglycerol + UDP in the cytosol. Myristoyl-UDP-glucosyltransferase monoglucosyl, encoded by Staphylococcus_aureus_ST228_16035__.RAST.CDS.883.
- Monoglucosyl-1,2 dimyristoylglycerol + UDPglucose <-> Diglucosyl-1,2 dimyristoylglycerol + H+ + UDP in the cytosol. Myristoyl-UDP-glucosyltransferase diglucosyl, encoded by Staphylococcus_aureus_ST228_16035__.RAST.CDS.883.
- D-Glucosamine 1-phosphate <-> D-Glucosamine 6-phosphate in the cytosol. phosphoglucosamine mutase (EC 5.4.2.10), encoded by 1075079.3.1992_3.peg or 1075079.3.2322_3.peg.
- 1,2-Diacyl-sn-glycerol (dihexadecanoyl, n-C16:0) + UDPglucose <-> H+ + Monoglucosyl-1,2 dipalmitoylglycerol + UDP in the cytosol. Palmitoyl-UDP-glucosyltransferase monoglucosyl, encoded by Staphylococcus_aureus_ST228_16035__.RAST.CDS.883.
- Monoglucosyl-1,2 dipalmitoylglycerol + UDPglucose <-> Diglucosyl-1,2 dipalmitoylglycerol + H+ + UDP in the cytosol. Palmitoyl-UDP-glucosyltransferase diglucosyl, encoded by Staphylococcus_aureus_ST228_16035__.RAST.CDS.883.
- Glycerol 3-phosphate + Stearoyl-CoA (n-C18:0CoA) -> 1-octadecanoyl-sn-glycerol 3-phosphate + CoA in the cytosol. Stearoyl-glycerol-3-phosphate O-acyltransferase, encoded by Staphylococcus_aureus_ST228_16035__.RAST.CDS.1225 and Staphylococcus_aureus_ST228_16035__.RAST.CDS.1098.
- 1,2-Diacyl-sn-glycerol (dioctadecanoyl, n-C18:0) + UDPglucose -> H+ + Monoglucosyl-1,2 distearoylglycerol + UDP in the cytosol. Stearoyl-UDP-glucosyltransferase monoglucosyl, encoded by Staphylococcus_aureus_ST228_16035__.RAST.CDS.883.
- Monoglucosyl-1,2 distearoylglycerol + UDPglucose -> Diglucosyl-1,2 distearoylglycerol + H+ + UDP in the cytosol. Stearoyl-UDP-glucosyltransferase diglucosyl, encoded by Staphylococcus_aureus_ST228_16035__.RAST.CDS.883.
- Glycerol 3-phosphate + Tetradecanoyl-CoA (n-C14:0CoA) <-> 1-tetradecanoyl-sn-glycerol 3-phosphate + CoA in the cytosol. Tetradecanoyl-CoA(myristoyl)-glycerol-3-phosphate O-acyltransferase, encoded by Staphylococcus_aureus_ST228_16035__.RAST.CDS.1098 and Staphylococcus_aureus_ST228_16035__.RAST.CDS.1225.
- Myristoyllipoteichoic acid (n=24), linked, unsubstituted + 24 UDPglucose <-> 24 H+ + Myristoyllipoteichoic acid (n=24), linked, glucose substituted + 24 UDP in the cytosol. Myristoyl-lipoteichoic acid synthesis n=24 linked glucose substituted, encoded by Staphylococcus_aureus_ST228_16035__.RAST.CDS.517 or Staphylococcus_aureus_ST228_16035__.RAST.CDS.51 or Staphylococcus_aureus_ST228_16035__.RAST.CDS.900 or Staphylococcus_aureus_ST228_16035__.RAST.CDS.50 or Staphylococcus_aureus_ST228_16035__.RAST.CDS.516.
- Palmitoyllipoteichoic acid (n=24), linked, unsubstituted + 24 UDPglucose <-> 24 H+ + Palmitoyllipoteichoic acid (n=24), linked, glucose substituted + 24 UDP in the cytosol. Palmitoyl-lipoteichoic acid synthesis n=24 linked glucose substituted, encoded by Staphylococcus_aureus_ST228_16035__.RAST.CDS.517 or Staphylococcus_aureus_ST228_16035__.RAST.CDS.51 or Staphylococcus_aureus_ST228_16035__.RAST.CDS.900 or Staphylococcus_aureus_ST228_16035__.RAST.CDS.50 or Staphylococcus_aureus_ST228_16035__.RAST.CDS.516.
- Stearoyllipoteichoic acid (n=24), linked, unsubstituted + 24 UDPglucose <-> 24 H+ + Stearoyllipoteichoic acid (n=24), linked, glucose substituted + 24 UDP in the cytosol. Stearoyl-lipoteichoic acsd synthesis n=24 linked glucose substituted, encoded by Staphylococcus_aureus_ST228_16035__.RAST.CDS.50 or Staphylococcus_aureus_ST228_16035__.RAST.CDS.900 or Staphylococcus_aureus_ST228_16035__.RAST.CDS.51 or Staphylococcus_aureus_ST228_16035__.RAST.CDS.517 or Staphylococcus_aureus_ST228_16035__.RAST.CDS.516.
- Anteisopentadecanoyllipoteichoic acid (n=24), linked, unsubstituted + 24 UDPglucose <-> Anteisopentadecanoyllipoteichoic acid (n=24), linked, glucose substituted + 24 H+ + 24 UDP in the cytosol. Anteisopentadecanoyl-lipoteichoic acid synthesis n=24 linked glucose substituted, encoded by Staphylococcus_aureus_ST228_16035__.RAST.CDS.516 or Staphylococcus_aureus_ST228_16035__.RAST.CDS.50 or Staphylococcus_aureus_ST228_16035__.RAST.CDS.900 or Staphylococcus_aureus_ST228_16035__.RAST.CDS.51 or Staphylococcus_aureus_ST228_16035__.RAST.CDS.517.
- Anteisoheptadecanoyllipoteichoic acid (n=24), linked, unsubstituted + 24 UDPglucose <-> Anteisoheptadecanoyllipoteichoic acid (n=24), linked, glucose substituted + 24 H+ + 24 UDP in the cytosol. Anteisoheptadecanoyl-lipoteichoic acid synthesis n=24 linked glucose substituted, encoded by Staphylococcus_aureus_ST228_16035__.RAST.CDS.516 or Staphylococcus_aureus_ST228_16035__.RAST.CDS.900 or Staphylococcus_aureus_ST228_16035__.RAST.CDS.50 or Staphylococcus_aureus_ST228_16035__.RAST.CDS.517 or Staphylococcus_aureus_ST228_16035__.RAST.CDS.51.
- Isotetradecanoyllipoteichoic acid (n=24), linked, unsubstituted + 24 UDPglucose <-> 24 H+ + Isotetradecanoyllipoteichoic acid (n=24), linked, glucose substituted + 24 UDP in the cytosol. Isotetradecanoyl-lipoteichoic acid synthesis n=24 linked glucose substituted, encoded by Staphylococcus_aureus_ST228_16035__.RAST.CDS.51 or Staphylococcus_aureus_ST228_16035__.RAST.CDS.517 or Staphylococcus_aureus_ST228_16035__.RAST.CDS.50 or Staphylococcus_aureus_ST228_16035__.RAST.CDS.900 or Staphylococcus_aureus_ST228_16035__.RAST.CDS.516.
- Isopentadecanoyllipoteichoic acid (n=24), linked, unsubstituted + 24 UDPglucose <-> 24 H+ + Isopentadecanoyllipoteichoic acid (n=24), linked, glucose substituted + 24 UDP in the cytosol. Isopentadecanoyl-lipoteichoic acid synthesis n=24 linked glucose substituted, encoded by Staphylococcus_aureus_ST228_16035__.RAST.CDS.900 or Staphylococcus_aureus_ST228_16035__.RAST.CDS.50 or Staphylococcus_aureus_ST228_16035__.RAST.CDS.517 or Staphylococcus_aureus_ST228_16035__.RAST.CDS.51 or Staphylococcus_aureus_ST228_16035__.RAST.CDS.516.
- Isohexadecanoyllipoteichoic acid (n=24), linked, unsubstituted + 24 UDPglucose <-> 24 H+ + Isohexadecanoyllipoteichoic acid (n=24), linked, glucose substituted + 24 UDP in the cytosol. Isohexadecanoyl-lipoteichoic acid synthesis n=24 linked glucose substituted, encoded by Staphylococcus_aureus_ST228_16035__.RAST.CDS.517 or Staphylococcus_aureus_ST228_16035__.RAST.CDS.51 or Staphylococcus_aureus_ST228_16035__.RAST.CDS.900 or Staphylococcus_aureus_ST228_16035__.RAST.CDS.50 or Staphylococcus_aureus_ST228_16035__.RAST.CDS.516.
- Isoheptadecanoyllipoteichoic acid (n=24), linked, unsubstituted + 24 UDPglucose <-> 24 H+ + Isoheptadecanoyllipoteichoic acid (n=24), linked, glucose substituted + 24 UDP in the cytosol. Isoheptadecanoyl-lipoteichoic acid synthesis n=24 linked glucose substituted, encoded by Staphylococcus_aureus_ST228_16035__.RAST.CDS.516 or Staphylococcus_aureus_ST228_16035__.RAST.CDS.517 or Staphylococcus_aureus_ST228_16035__.RAST.CDS.51 or Staphylococcus_aureus_ST228_16035__.RAST.CDS.50 or Staphylococcus_aureus_ST228_16035__.RAST.CDS.900.
- 24 D-alanine + 24 ATP + Myristoyllipoteichoic acid (n=24), linked, unsubstituted -> 24 AMP + 24 H2O + Myristoyllipoteichoic acid (n=24), linked, D-alanine substituted + 24 Diphosphate in the cytosol. Myristoyl-lipoteichoic acid synthesis n=24 unlinked D-alanine substituted, encoded by Staphylococcus_aureus_ST228_16035__.RAST.CDS.801.
- 24 D-alanine + 24 ATP + Palmitoyllipoteichoic acid (n=24), linked, unsubstituted -> 24 AMP + 24 H2O + Palmitoyllipoteichoic acid (n=24), linked, D-alanine substituted + 24 Diphosphate in the cytosol. Palmitoyl-lipoteichoic acid synthesis n=24 unlinked D-alanine substituted, encoded by Staphylococcus_aureus_ST228_16035__.RAST.CDS.801.
- 24 D-alanine + 24 ATP + Stearoyllipoteichoic acid (n=24), linked, unsubstituted -> 24 AMP + 24 H2O + 24 Diphosphate + Stearoyllipoteichoic acid (n=24), linked, D-alanine substituted in the cytosol. Stearoyl-lipoteichoic acid synthesis n=24 unlinked D-alanine substituted, encoded by Staphylococcus_aureus_ST228_16035__.RAST.CDS.801.
- Anteisopentadecanoyllipoteichoic acid (n=24), linked, unsubstituted + 24 D-alanine + 24 ATP -> Anteisopentadecanoyllipoteichoic acid (n=24), linked, D-alanine substituted + 24 AMP + 24 H2O + 24 Diphosphate in the cytosol. Anteisopentadecanoyl-lipoteichoic acid synthesis n=24 unlinked D-alanine substituted, encoded by Staphylococcus_aureus_ST228_16035__.RAST.CDS.801.
- Anteisoheptadecanoyllipoteichoic acid (n=24), linked, unsubstituted + 24 D-alanine + 24 ATP -> Anteisoheptadecanoyllipoteichoic acid (n=24), linked, D-alanine substituted + 24 AMP + 24 H2O + 24 Diphosphate in the cytosol. Anteisoheptadecanoyl-lipoteichoic acid synthesis n=24 unlinked D-alanine substituted, encoded by Staphylococcus_aureus_ST228_16035__.RAST.CDS.801.
- 24 D-alanine + 24 ATP + Isotetradecanoyllipoteichoic acid (n=24), linked, unsubstituted -> 24 AMP + 24 H2O + Isotetradecanoyllipoteichoic acid (n=24), linked, D-alanine substituted + 24 Diphosphate in the cytosol. Isotetradecanoyl-lipoteichoic acid synthesis n=24 unlinked D-alanine substituted, encoded by Staphylococcus_aureus_ST228_16035__.RAST.CDS.801.
- 24 D-alanine + 24 ATP + Isopentadecanoyllipoteichoic acid (n=24), linked, unsubstituted -> 24 AMP + 24 H2O + Isopentadecanoyllipoteichoic acid (n=24), linked, D-alanine substituted + 24 Diphosphate in the cytosol. Isopentadecanoyl-lipoteichoic acid synthesis n=24 unlinked D-alanine substituted, encoded by Staphylococcus_aureus_ST228_16035__.RAST.CDS.801.
- 24 D-alanine + 24 ATP + Isohexadecanoyllipoteichoic acid (n=24), linked, unsubstituted -> 24 AMP + 24 H2O + Isohexadecanoyllipoteichoic acid (n=24), linked, D-alanine substituted + 24 Diphosphate in the cytosol. Isohexadecanoyl-lipoteichoic acid synthesis n=24 unlinked D-alanine substituted, encoded by Staphylococcus_aureus_ST228_16035__.RAST.CDS.801.
- 24 D-alanine + 24 ATP + Isoheptadecanoyllipoteichoic acid (n=24), linked, unsubstituted -> 24 AMP + 24 H2O + Isoheptadecanoyllipoteichoic acid (n=24), linked, D-alanine substituted + 24 Diphosphate in the cytosol. Isoheptadecanoyl-lipoteichoic acid synthesis n=24 unlinked D-alanine substituted, encoded by Staphylococcus_aureus_ST228_16035__.RAST.CDS.801.
- Myristoyllipoteichoic acid (n=24), linked, unsubstituted + 24 UDP-N-acetyl-alpha-D-glucosamine(2-) <-> 24 H+ + Myristoyllipoteichoic acid (n=24), linked, N-acetyl-D-glucosamine + 24 UDP in the cytosol. myristoyl-lipoteichoic acid synthesis (n=24), linked, N-acetylglucosamine substituted (EC 2.7.8.-), encoded by Staphylococcus_aureus_ST228_16035__.RAST.CDS.697.
- Palmitoyllipoteichoic acid (n=24), linked, unsubstituted + 24 UDP-N-acetyl-alpha-D-glucosamine(2-) <-> 24 H+ + Palmitoyllipoteichoic acid (n=24), linked, N-acetyl-D-glucosamine + 24 UDP in the cytosol. palmitoyl-lipoteichoic acid synthesis (n=24), linked, N-acetylglucosamine substituted (EC 2.7.8.-), encoded by Staphylococcus_aureus_ST228_16035__.RAST.CDS.697.
- Stearoyllipoteichoic acid (n=24), linked, unsubstituted + 24 UDP-N-acetyl-alpha-D-glucosamine(2-) <-> 24 H+ + Stearoyllipoteichoic acid (n=24), linked, N-acetyl-D-glucosamine + 24 UDP in the cytosol. stearoyl-lipoteichoic acid synthesis (n=24), linked, N-acetylglucosamine substituted (EC 2.7.8.-), encoded by Staphylococcus_aureus_ST228_16035__.RAST.CDS.697.
- Anteisopentadecanoyllipoteichoic acid (n=24), linked, unsubstituted + 24 UDP-N-acetyl-alpha-D-glucosamine(2-) <-> Anteisopentadecanoyllipoteichoic acid (n=24), linked, N-acetyl-D-glucosamine + 24 H+ + 24 UDP in the cytosol. anteisopentadecanoyl-lipoteichoic acid synthesis (n=24), linked, N-acetylglucosamine substituted (EC 2.7.8.-), encoded by Staphylococcus_aureus_ST228_16035__.RAST.CDS.697.
- Anteisoheptadecanoyllipoteichoic acid (n=24), linked, unsubstituted + 24 UDP-N-acetyl-alpha-D-glucosamine(2-) <-> Anteisoheptadecanoyllipoteichoic acid (n=24), linked, N-acetyl-D-glucosamine + 24 H+ + 24 UDP in the cytosol. anteisoheptadecanoyl-lipoteichoic acid synthesis (n=24), linked, N-acetylglucosamine substituted (EC 2.7.8.-), encoded by Staphylococcus_aureus_ST228_16035__.RAST.CDS.697.
- Isotetradecanoyllipoteichoic acid (n=24), linked, unsubstituted + 24 UDP-N-acetyl-alpha-D-glucosamine(2-) <-> 24 H+ + Isotetradecanoyllipoteichoic acid (n=24), linked, N-acetyl-D-glucosamine + 24 UDP in the cytosol. isotetradecanoyl-lipoteichoic acid synthesis (n=24), linked, N-acetylglucosamine substituted (EC 2.7.8.-), encoded by Staphylococcus_aureus_ST228_16035__.RAST.CDS.697.
- Isopentadecanoyllipoteichoic acid (n=24), linked, unsubstituted + 24 UDP-N-acetyl-alpha-D-glucosamine(2-) <-> 24 H+ + Isopentadecanoyllipoteichoic acid (n=24), linked, N-acetyl-D-glucosamine + 24 UDP in the cytosol. isopentadecanoyl-lipoteichoic acid synthesis (n=24), linked, N-acetylglucosamine substituted (EC 2.7.8.-), encoded by Staphylococcus_aureus_ST228_16035__.RAST.CDS.697.
- Isohexadecanoyllipoteichoic acid (n=24), linked, unsubstituted + 24 UDP-N-acetyl-alpha-D-glucosamine(2-) <-> 24 H+ + Isohexadecanoyllipoteichoic acid (n=24), linked, N-acetyl-D-glucosamine + 24 UDP in the cytosol. isohexadecanoyl-lipoteichoic acid synthesis (n=24), linked, N-acetylglucosamine substituted (EC 2.7.8.-), encoded by Staphylococcus_aureus_ST228_16035__.RAST.CDS.697.
- Isoheptadecanoyllipoteichoic acid (n=24), linked, unsubstituted + 24 UDP-N-acetyl-alpha-D-glucosamine(2-) <-> 24 H+ + Isoheptadecanoyllipoteichoic acid (n=24), linked, N-acetyl-D-glucosamine + 24 UDP in the cytosol. isoheptadecanoyl-lipoteichoic acid synthesis (n=24), linked, N-acetylglucosamine substituted (EC 2.7.8.-), encoded by Staphylococcus_aureus_ST228_16035__.RAST.CDS.697.
- H+ + NADPH + UDP-N-acetyl-3-O-(1-carboxyvinyl)-D-glucosamine -> NADP+ + UDP-N-acetylmuramate in the cytosol. UDP-N-acetylenolpyruvoylglucosamine reductase (EC 1.1.1.158), encoded by Staphylococcus_aureus_ST228_16035__.RAST.CDS.688.
- L-alanine + ATP + UDP-N-acetylmuramate -> ADP + H+ + phosphate + UDP-N-acetylmuramoyl-L-alanine in the cytosol. UDP-N-acetylmuramoyl-L-alanine synthetase (EC 6.3.2.8), encoded by Staphylococcus_aureus_ST228_16035__.RAST.CDS.1611.
- ATP + D-Glutamate + UDP-N-acetylmuramoyl-L-alanine -> ADP + H+ + phosphate + UDP-N-acetylmuramoyl-L-alanyl-D-glutamate in the cytosol. UDP-N-acetylmuramoyl-L-alanyl-D-glutamate synthetase (EC 6.3.2.9), encoded by Staphylococcus_aureus_ST228_16035__.RAST.CDS.1050.
- meso-2,6-Diaminoheptanedioate + ATP + UDP-N-acetylmuramoyl-L-alanyl-D-glutamate -> ADP + H+ + phosphate + UDP-N-acetylmuramoyl-L-alanyl-D-gamma-glutamyl-meso-2,6-diaminopimelate in the cytosol. UDP-N-acetylmuramoyl-L-alanyl-D-glutamyl-meso-2,6-diaminopimelate synthetase (EC 6.3.2.13), no gene assigned.
- D-Alanyl-D-alanine + ATP + UDP-N-acetylmuramoyl-L-alanyl-D-gamma-glutamyl-meso-2,6-diaminopimelate -> ADP + H+ + phosphate + UDP-N-acetylmuramoyl-L-alanyl-D-glutamyl-meso-2,6-diaminopimeloyl-D-alanyl-D-alanine in the cytosol. UDP-N-acetylmuramoyl-L-alanyl-D-glutamyl-meso-2,6-diaminopimeloyl-D-alanyl-D-alanine synthetase (EC 6.3.2.15), encoded by Staphylococcus_aureus_ST228_16035__.RAST.CDS.53.
- Farnesyl diphosphate + 8 Isopentenyl diphosphate -> 8 Diphosphate + Undecaprenyl diphosphate in the cytosol. Undecaprenyl diphosphate synthase (EC 2.5.1.31), encoded by Staphylococcus_aureus_ST228_16035__.RAST.CDS.1130.
- 2-Octaprenyl-6-methoxy-1,4-benzoquinone + S-Adenosyl-L-methionine -> 2-Octaprenyl-3-methyl-6-methoxy-1,4-benzoquinone + S-Adenosyl-L-homocysteine + H+ in the cytosol. URFGTT (EC 2.1.1.-), encoded by 1075079.3.1330_13.peg or 1075079.3.234_13.peg.

Subsystem: Cell wall biosynthesis